filtered-Reactions.tbl (DriesClose/Validation-PaRMMoSaHN): 1,5-anhydrofructose degradation
Organism: an organism or community that the file does not name
6 reactions and 3 genes.

1. D-glucose-6-phosphate aldose-ketose-isomerase, EC 5.3.1.9
   D-glucose-6-phosphate <=> D-fructose-6-phosphate  (cytosol)
   Genes: EGBHEG_08375 or EGBHEG_23370

2. D-mannose-6-phosphate aldose-ketose-isomerase, EC 5.3.1.8
   D-mannose-6-phosphate <=> D-fructose-6-phosphate  (cytosol)
   Genes: EGBHEG_18470

3. beta-D-Glucose 6-phosphate ketol-isomerase, EC 5.3.1.9
   beta-D-Glucose 6-phosphate <=> D-fructose-6-phosphate  (cytosol)
   Genes: EGBHEG_08375 or EGBHEG_23370

4. alpha-D-Glucose 6-phosphate ketol-isomerase, EC 5.3.1.9
   D-glucose-6-phosphate <=> beta-D-Glucose 6-phosphate  (cytosol)
   Genes: EGBHEG_08375 or EGBHEG_23370

5. D-mannose-6-phosphate aldose-ketose-isomerase, EC 5.3.1.8
   D-mannose-6-phosphate <=> 6-O-phosphonato-beta-D-fructofuranose  (cytosol)
   Genes: EGBHEG_18470

6. alpha-D-Glucose 6-phosphate ketol-isomerase, EC 5.3.1.9
   6-O-phosphonato-alpha-D-glucopyranose <=> 6-O-phosphonato-beta-D-fructofuranose  (cytosol)
   Genes: EGBHEG_08375 or EGBHEG_23370

Genes: EGBHEG_08375, EGBHEG_23370, EGBHEG_18470